One subsystem of AGORA2 Salmonella enterica subsp enterica serovar Javiana str GA MM04042433, a genome-scale metabolic model of Salmonella enterica subsp enterica serovar Javiana str GA MM04042433, version 2.01: 6 reactions and 16 genes.

reaction | equation | compartment | EC | gene rule | PMID
Oxaloacetate Decarboxylase | proton + Oxaloacetate -> Carbon dioxide + Pyruvate | cytosol | 1.1.1.38, 1.1.1.40, 4.1.1.-, 4.1.1.3 | (SEEJ0720_RS29100 or SEEJ0720_RS27740) or (SEEJ0720_RS27745 or SEEJ0720_RS29105) or (SEEJ0720_RS27750 or SEEJ0720_RS29110) | -
Propanoate:CoA ligase (AMP-forming) irreversible | ATP + proton + Propionate -> Propinol adenylate + Diphosphate | cytosol | - | SEEJ0720_RS38595 or WP_000083873.1 | -
Propinol Adenylate:Coa Ligase (AMP-Forming) Ec:6.2.1.17 Ec:6.2.1.1 | Propinol adenylate + Coenzyme A <-> AMP + proton + Propanoyl-CoA | cytosol | 6.2.1.17 | SEEJ0720_RS38595 or WP_000083873.1 | -
ATP:(R)-Glycerate 3-Phosphotransferase Ec:2.7.1.31 | ATP + D-glycerate -> 3-Phospho-D-glycerate + ADP + proton | cytosol | 2.7.1.31 | (SEEJ0720_RS30085 or WP_000706486.1 or WP_000706384.1 or SEEJ0720_RS30565) or (SEEJ0720_RS29820 or SEEJ0720_RS33690 or WP_000789740.1) | -
Isocitrate:NADP+ Oxidoreductase (Decarboxylating) Ec:1.1.1.42 | Isocitrate + Nicotinamide adenine dinucleotide phosphate <-> oxalatosuccinate(3-) + proton + Nicotinamide adenine dinucleotide phosphate - reduced | cytosol | 1.1.1.42 | SEEJ0720_RS30500 | -
Oxalosuccinate:NADP+ Oxidoreductase (Decarboxylating) Ec:1.1.1.42 | oxalatosuccinate(3-) + proton -> 2-Oxoglutarate + Carbon dioxide | cytosol | 1.1.1.42 | SEEJ0720_RS30500 | -

Genes: SEEJ0720_RS29100, SEEJ0720_RS27740, SEEJ0720_RS27745, SEEJ0720_RS29105, SEEJ0720_RS27750, SEEJ0720_RS29110, SEEJ0720_RS30500, SEEJ0720_RS38595, WP_000083873.1, SEEJ0720_RS30085, WP_000706486.1, WP_000706384.1, SEEJ0720_RS30565, SEEJ0720_RS29820, SEEJ0720_RS33690, WP_000789740.1

Subsystem: Unassigned